Arginine and proline metabolism in Bacteroides oleiciplenus (metagenomic species pangenome msp_1578c)
Subsystem of Gut microbiome atlas model msp_1578c, a genome-scale metabolic model of Bacteroides oleiciplenus (metagenomic species pangenome msp_1578c). It holds 28 reactions.
The model file names no subsystems; reactions are grouped by the subsystem or pathway that their identifiers have in BiGG, VMH, KEGG or MetaCyc, so a group may be only a fragment of its pathway.

reaction | equation | compartment | EC | gene rule | PMID
rxn00183: L-Glutamate 5-semialdehyde:NAD+ oxidoreductase | H2O + NAD + L-Glutamate5-semialdehyde -> NADH + L-Glutamate + 2 H+ | cytosol | 1.5.1.12 | - | -
rxn00179: ATP:L-glutamate 5-phosphotransferase | ATP + L-Glutamate + H+ <-> ADP + L-Glutamyl 5-phosphate | cytosol | 2.7.2.11 | - | -
rxn02373: L-Glutamate-5-semialdehyde:NADP+ 5-oxidoreductase (phosphorylationg) | NADP + Phosphate + L-Glutamate5-semialdehyde <-> NADPH + L-Glutamyl 5-phosphate | cytosol | 1.2.1.41 | - | -
rxn00192: Acetyl-CoA:L-glutamate N-acetyltransferase | Acetyl-CoA + L-Glutamate -> CoA + H+ + N-Acetyl-L-glutamate | cytosol | 2.3.1.1 | - | -
rxn01636: N2-Acetyl-L-ornithine:L-glutamate N-acetyltransferase | L-Glutamate + N-Acetylornithine <-> Ornithine + N-Acetyl-L-glutamate | cytosol | 2.3.1.35 | - | -
rxn01019: Carbamoyl-phosphate:L-ornithine carbamoyltransferase | Ornithine + Carbamoylphosphate -> Phosphate + 2 H+ + Citrulline | cytosol | 2.1.3.3 | - | -
rxn01917: ATP:N-acetyl-L-glutamate 5-phosphotransferase | ATP + H+ + N-Acetyl-L-glutamate <-> ADP + n-acetylglutamyl-phosphate | cytosol | 2.7.2.8 | - | -
rxn02465: N-Acetyl-L-glutamate-5-semialdehyde:NADP+ 5-oxidoreductase | NADP + Phosphate + 2-Acetamido-5-oxopentanoate <-> NADPH + n-acetylglutamyl-phosphate | cytosol | 1.2.1.38 | - | -
rxn01637: N2-Acetyl-L-ornithine:2-oxoglutarate aminotransferase | 2-Oxoglutarate + N-Acetylornithine <-> L-Glutamate + 2-Acetamido-5-oxopentanoate | cytosol | 2.6.1.11 | - | -
rxn00405: L-Arginine carboxy-lyase | L-Arginine + H+ -> CO2 + Agmatine | cytosol | 4.1.1.19 | - | -
rxn01029: Agmatine iminohydrolase | H2O + Agmatine -> NH3 + N-Carbamoylputrescine | cytosol | 3.5.3.12 | - | -
rxn00853: N-Carbamoylputrescine amidohydrolase | H2O + 2 H+ + N-Carbamoylputrescine -> CO2 + NH3 + Putrescine | cytosol | 3.5.1.53 | - | -
rxn00855: Acetyl-CoA:alkane-alpha,omega-diamine N-acetyltransferase | Acetyl-CoA + Putrescine -> CoA + H+ + N-Acetylputrescine | cytosol | 2.3.1.57 | - | -
rxn00469: N2-Acetyl-L-ornithine amidohydrolase | H2O + N-Acetylornithine -> Acetate + Ornithine | cytosol | 3.5.1.14, 3.5.1.16 | - | -
rxn00931: L-Proline:NADP+ 5-oxidoreductase | NADP + L-Proline <-> NADPH + H+ + 1-Pyrroline-5-carboxylate | cytosol | 1.5.1.2 | - | -
rxn01374: Creatinine amidohydrolase | H2O + Creatinine -> Creatine | cytosol | 3.5.2.10 | - | -
rxn01459: 4-Aminobutyraldehyde:NAD+ oxidoreductase | H2O + NADP + 4-Aminobutanal -> NADPH + 2 H+ + GABA | cytosol | 1.2.1.3 | - | -
rxn01464: alpha-Aminobutyryl histidine hydrolase | H2O + Homocarnosine <-> L-Histidine + GABA | cytosol | 3.4.13.3 | - | -
rxn01851: 4-aminobutanal:NAD+ 1-oxidoreductase | H2O + NAD + 4-Aminobutanal -> NADH + 2 H+ + GABA | cytosol | 1.2.1.19, 1.2.1.3 | - | -
rxn02029: 5-Aminopentanoate:lipoate oxidoreductase (cyclizing) | H+ + D-Proline + Dihydrolipoate -> 5-Aminopentanoate + Lipoate | cytosol | 1.4.1.12, 1.21.4.1 | - | -
rxn02090: Creatinine iminohydrolase | H2O + H+ + Creatinine -> NH3 + N-Methylhydantoin | cytosol | 3.5.4.21 | - | -
rxn03423: N4-Acetylaminobutanal:NAD+ oxidoreductase | H2O + NAD + N4-Acetylaminobutanal -> NADH + 2 H+ + 4-Acetamidobutanoate | cytosol | 1.2.1.3 | - | -
rxn03424: L-erythro-4-Hydroxyglutamate:NAD+ oxidoreductase | H2O + NAD + L-4-Hydroxyglutamatesemialdehyde -> NADH + 2 H+ + 4-Hydroxy-L-glutamate | cytosol | 1.5.1.12, 1.5.99.8 | - | -
rxn03071: L-1-Pyrroline-3-hydroxy-5-carboxylate:NAD+ oxidoreductase | NADH + H+ + 4-Hydroxy-L-glutamate -> 2 H2O + NAD + 3-Hydroxy-L-1-pyrroline-5-carboxylate | cytosol | 1.5.1.12 | - | -
rxn03072: L-1-Pyrroline-3-hydroxy-5-carboxylate:NADP+ oxidoreductase | NADPH + H+ + 4-Hydroxy-L-glutamate -> 2 H2O + NADP + 3-Hydroxy-L-1-pyrroline-5-carboxylate | cytosol | 1.5.1.12 | - | -
rxn03426: D-Aspartate:2-oxoglutarate aminotransferase | D-Aspartate + 4-Hydroxy-2-oxoglutarate <-> Oxaloacetate + 4-Hydroxy-L-glutamate | cytosol | 2.6.1.21 | - | -
rxn11731: L-arginine:pyruvate aminotransferase | Pyruvate + L-Arginine <-> L-Alanine + 2-Oxo-5-guanidinopentanoate | cytosol | 2.6.1.84 | - | -
rxn14372: carbamoyl-phosphate:N2-succinyl-L-ornithine carbamoyltransferase | Carbamoylphosphate + N2-Succinyl-L-ornithine <-> Phosphate + N-Succinyl-L-citrulline | cytosol | 2.1.3.11 | - | -